One subsystem of 446.995 (emmamglass/PATHGENN), a genome-scale metabolic model of Legionella pneumophila: 9 reactions and 10 genes.
The model file names no subsystems; reactions are grouped by the subsystem or pathway that their identifiers have in BiGG, VMH, KEGG or MetaCyc, so a group may be only a fragment of its pathway.
The model names genes by KEGG entries, such as lpf:lpl0052. These are probably homologs, not this organism's own genes.

- Methylisocitrate ⇌ Pyruvate + Succinate in the cytosol. (2S,3R)-3-Hydroxybutane-1,2,3-tricarboxylate pyruvate-lyase (EC 4.1.3.30), encoded by lpf:lpl0052.
- 1-Aminocyclopropane-1-carboxylate + H2O ⇌ 2-Oxobutyrate + NH3 in the cytosol. 1-Aminocyclopropane-1-Carboxylate Deaminase (EC 3.5.99.7, 4.1.99.4-), encoded by lpf:lpl1318.
- Propionate + ATP ⇌ ADP + Propionyl phosphate in the cytosol. ATP:propanoate phosphotransferase (EC 2.7.2.1, 2.7.2.15), encoded by lpf:lpl2188 or achr:C2U31_11105.
- Propionyl-CoA + Phosphate ⇌ Propionyl phosphate + CoA in the cytosol. PTAALT-RXN (EC 2.3.1.-, 2.3.1.222, 2.3.1.8), encoded by lpp:lpp2215.
- ATP + Propionate → Propionyladenylate + PPi in the cytosol. ATP:propanoate adenyltransferase (EC 6.2.1.1, 6.2.1.17), encoded by lok:Loa_02491 or lpf:lpl0126.
- CoA + Propionyladenylate ⇌ AMP + H+ + Propionyl-CoA in the cytosol. Propionyladenylate:Coa Propionyltransferase (EC 6.2.1.1, 6.2.1.17), encoded by lok:Loa_02491 or lpf:lpl0126.
- H2O + Oxaloacetate + Propionyl-CoA → CoA + H+ + 2-Methylcitrate in the cytosol. Propanoyl-Coa:Oxaloacetate C-Propanoyltransferase (EC 2.3.3.5, 4.1.3.31), encoded by lpf:lpl1496.
- 2-Methylcitrate ⇌ cis-2-Methylaconitate + H2O in the cytosol. 2-Hydroxybutane-1,2,3-tricarboxylate hydro-lyase (EC 4.2.1.79), encoded by lpf:lpl1497.
- Propionate + ATP + CoA ⇌ ADP + Phosphate + Propionyl-CoA in the cytosol. Propanoate:CoA ligase (ADP-forming) (EC 6.2.1.13), encoded by ffo:FFONT_0734.

Subsystem: Propanoate metabolism